Pathway: Biosynthesis of cofactors - Pectobacterium cacticida (part 1 of 2)
KEGG pathway pcac01240
Organism: Pectobacterium cacticida (Prokaryotes > Bacteria > Enterobacteria > Pectobacterium)
The steps and any description are KEGG's general ones. This genome's genes are matched to them by orthology.
Class: Pathway map

Heme biosynthesis, plants and bacteria, glutamate => heme (module M00121, complete in this genome)
1) L-Glutamate => L-Glutamyl-tRNA(Glu). tRNA(Glu) + L-Glutamate + ATP <=> L-Glutamyl-tRNA(Glu) + Diphosphate + AMP (R05578, EC 6.1.1.17). Catalysed by glutamyl-tRNA synthetase: gltX (OI450_13330).
2) L-Glutamyl-tRNA(Glu) => (S)-4-Amino-5-oxopentanoate. L-Glutamyl-tRNA(Glu) + NADPH + H+ <=> (S)-4-Amino-5-oxopentanoate + tRNA(Glu) + NADP+ (R04109, EC 1.2.1.70). Catalysed by glutamyl-tRNA reductase: hemA (OI450_09310).
3) (S)-4-Amino-5-oxopentanoate => 5-Aminolevulinate. 5-Aminolevulinate <=> (S)-4-Amino-5-oxopentanoate (R02272, EC 5.4.3.8). Catalysed by glutamate-1-semialdehyde 2,1-aminomutase: hemL (OI450_13465).
4) 5-Aminolevulinate => Porphobilinogen. 2 5-Aminolevulinate <=> Porphobilinogen + 2 H2O (R00036, EC 4.2.1.24). Catalysed by porphobilinogen synthase: hemB (OI450_02280).
5) Porphobilinogen => Hydroxymethylbilane. 4 Porphobilinogen + H2O <=> Hydroxymethylbilane + 4 Ammonia (R00084, EC 2.5.1.61). Catalysed by hydroxymethylbilane synthase: hemC (OI450_02090).
6) Hydroxymethylbilane => Uroporphyrinogen III. Hydroxymethylbilane <=> Uroporphyrinogen III + H2O (R03165, EC 4.2.1.75). Catalysed by uroporphyrinogen-III synthase: hemD (OI450_02085).
7) Uroporphyrinogen III => Coproporphyrinogen III. Uroporphyrinogen III <=> Coproporphyrinogen III + 4 CO2 (R03197, EC 4.1.1.37). Catalysed by uroporphyrinogen decarboxylase: hemE (OI450_16630).
8) Coproporphyrinogen III => Protoporphyrinogen IX. Coproporphyrinogen III + Oxygen <=> Protoporphyrinogen IX + 2 CO2 + 2 H2O (R03220, EC 1.3.3.3). Catalysed by coproporphyrinogen III oxidase: hemF (OI450_15985). Alternatively: Coproporphyrinogen III + 2 S-Adenosyl-L-methionine <=> Protoporphyrinogen IX + 2 CO2 + 2 L-Methionine + 2 5'-Deoxyadenosine (R06895, EC 1.3.98.3). Catalysed by oxygen-independent coproporphyrinogen III oxidase: hemN (OI450_18240).
9) Protoporphyrinogen IX => Protoporphyrin. Protoporphyrinogen IX + 3 Quinone <=> Protoporphyrin + 3 Hydroquinone (R09489, EC 1.3.5.3). Catalysed by menaquinone-dependent protoporphyrinogen oxidase: hemG (OI450_02315).
10) Protoporphyrin => Heme. Protoporphyrin + Fe2+ <=> Heme + 2 H+ (R00310, EC 4.98.1.1). Catalysed by protoporphyrin/coproporphyrin ferrochelatase: hemH (OI450_04755).

Pimeloyl-ACP biosynthesis, BioC-BioH pathway, malonyl-ACP => pimeloyl-ACP (module M00572, complete in this genome)
1) Malonyl-[acyl-carrier protein] => Malonyl-[acp] methyl ester. S-Adenosyl-L-methionine + Malonyl-[acyl-carrier protein] <=> S-Adenosyl-L-homocysteine + Malonyl-[acp] methyl ester (R09543, EC 2.1.1.197). Catalysed by malonyl-CoA O-methyltransferase: bioC (OI450_06645).
2) Malonyl-[acp] methyl ester => 3-Ketoglutaryl-[acp] methyl ester. Malonyl-[acp] methyl ester + Malonyl-[acyl-carrier protein] <=> 3-Ketoglutaryl-[acp] methyl ester + CO2 + Acyl-carrier protein (R10115, EC 2.3.1.179, 2.3.1.41). Catalysed by 3-oxoacyl-[acyl-carrier-protein] synthase I: fabB (OI450_12005); 3-oxoacyl-[acyl-carrier-protein] synthase II: fabF (OI450_08080).
3) 3-Ketoglutaryl-[acp] methyl ester => 3-Hydroxyglutaryl-[acp] methyl ester. 3-Ketoglutaryl-[acp] methyl ester + NADPH + H+ <=> 3-Hydroxyglutaryl-[acp] methyl ester + NADP+ (R10116, EC 1.1.1.100). Catalysed by 3-oxoacyl-[acyl-carrier protein] reductase: OI450_00205, fabG (OI450_08070), OI450_10815, OI450_10820, OI450_14125, OI450_17915.
4) 3-Hydroxyglutaryl-[acp] methyl ester => Enoylglutaryl-[acp] methyl ester. 3-Hydroxyglutaryl-[acp] methyl ester <=> Enoylglutaryl-[acp] methyl ester + H2O (R10117, EC 4.2.1.59). Catalysed by 3-hydroxyacyl-[acyl-carrier-protein] dehydratase: fabZ (OI450_04170).
5) Enoylglutaryl-[acp] methyl ester => Glutaryl-[acp] methyl ester. Enoylglutaryl-[acp] methyl ester + NADPH + H+ <=> Glutaryl-[acp] methyl ester + NADP+ (R10118, EC 1.3.1.10). Catalysed by enoyl-[acyl-carrier protein] reductase I: fabI (OI450_08675).
6) Glutaryl-[acp] methyl ester => 3-Ketopimeloyl-[acp] methyl ester. Glutaryl-[acp] methyl ester + Malonyl-[acyl-carrier protein] <=> 3-Ketopimeloyl-[acp] methyl ester + CO2 + Acyl-carrier protein (R10119, EC 2.3.1.179, 2.3.1.41). Catalysed by 3-oxoacyl-[acyl-carrier-protein] synthase I: fabB; 3-oxoacyl-[acyl-carrier-protein] synthase II: fabF.
7) 3-Ketopimeloyl-[acp] methyl ester => 3-Hydroxypimeloyl-[acp] methyl ester. 3-Ketopimeloyl-[acp] methyl ester + NADPH + H+ <=> 3-Hydroxypimeloyl-[acp] methyl ester + NADP+ (R10120, EC 1.1.1.100). Catalysed by 3-oxoacyl-[acyl-carrier protein] reductase: OI450_00205, fabG, OI450_10815, OI450_10820, OI450_14125, OI450_17915.
8) 3-Hydroxypimeloyl-[acp] methyl ester => Enoylpimeloyl-[acp] methyl ester. 3-Hydroxypimeloyl-[acp] methyl ester <=> Enoylpimeloyl-[acp] methyl ester + H2O (R10121, EC 4.2.1.59). Catalysed by 3-hydroxyacyl-[acyl-carrier-protein] dehydratase: fabZ.
9) Enoylpimeloyl-[acp] methyl ester => Pimeloyl-[acyl-carrier protein] methyl ester. Enoylpimeloyl-[acp] methyl ester + NADPH + H+ <=> Pimeloyl-[acyl-carrier protein] methyl ester + NADP+ (R10122, EC 1.3.1.10). Catalysed by enoyl-[acyl-carrier protein] reductase I: fabI.
10) Pimeloyl-[acyl-carrier protein] methyl ester => Pimeloyl-[acyl-carrier protein]. Pimeloyl-[acyl-carrier protein] methyl ester + H2O <=> Pimeloyl-[acyl-carrier protein] + Methanol (R09725, EC 3.1.1.85). Catalysed by pimeloyl-[acyl-carrier protein] methyl ester esterase: bioH (OI450_17510).

Riboflavin biosynthesis, plants and bacteria, GTP => riboflavin/FMN/FAD (module M00125, complete in this genome)
1) GTP => 2,5-Diamino-6-(5-phospho-D-ribosylamino)pyrimidin-4(3H)-one. GTP + 4 H2O <=> Formate + 2,5-Diamino-6-(5-phospho-D-ribosylamino)pyrimidin-4(3H)-one + 2 Orthophosphate (R00425, EC 3.5.4.25). Catalysed by GTP cyclohydrolase II: ribA (OI450_08610).
2) 2,5-Diamino-6-(5-phospho-D-ribosylamino)pyrimidin-4(3H)-one => 5-Amino-6-(5'-phosphoribosylamino)uracil. 2,5-Diamino-6-(5-phospho-D-ribosylamino)pyrimidin-4(3H)-one + H2O <=> 5-Amino-6-(5'-phosphoribosylamino)uracil + Ammonia (R03459, EC 3.5.4.26). Catalysed by diaminohydroxyphosphoribosylaminopyrimidine deaminase / 5-amino-6-(5-phosphoribosylamino)uracil reductase: ribD (OI450_04480).
3) 5-Amino-6-(5'-phosphoribosylamino)uracil => 5-Amino-6-(5'-phospho-D-ribitylamino)uracil. 5-Amino-6-(5'-phospho-D-ribitylamino)uracil + NADP+ <=> 5-Amino-6-(5'-phosphoribosylamino)uracil + NADPH + H+ (R03458, EC 1.1.1.193). Catalysed by diaminohydroxyphosphoribosylaminopyrimidine deaminase / 5-amino-6-(5-phosphoribosylamino)uracil reductase: ribD.
4) 5-Amino-6-(5'-phospho-D-ribitylamino)uracil => 5-Amino-6-(1-D-ribitylamino)uracil. 5-Amino-6-(5'-phospho-D-ribitylamino)uracil + H2O <=> 5-Amino-6-(1-D-ribitylamino)uracil + Orthophosphate (R07280, EC 3.1.3.104). Catalysed by FMN hydrolase / 5-amino-6-(5-phospho-D-ribitylamino)uracil phosphatase: yigB (OI450_02125).
5) New starting compound: D-Ribulose 5-phosphate => L-3,4-Dihydroxybutan-2-one 4-phosphate. D-Ribulose 5-phosphate <=> L-3,4-Dihydroxybutan-2-one 4-phosphate + Formate (R07281, EC 4.1.99.12). Catalysed by 3,4-dihydroxy 2-butanone 4-phosphate synthase: ribB (OI450_15900).
6) 5-Amino-6-(1-D-ribitylamino)uracil + L-3,4-Dihydroxybutan-2-one 4-phosphate => 6,7-Dimethyl-8-(D-ribityl)lumazine. 5-Amino-6-(1-D-ribitylamino)uracil + L-3,4-Dihydroxybutan-2-one 4-phosphate <=> 6,7-Dimethyl-8-(D-ribityl)lumazine + 2 H2O + Orthophosphate (R04457, EC 2.5.1.78). Catalysed by 6,7-dimethyl-8-ribityllumazine synthase: ribE (OI450_04485).
7) 6,7-Dimethyl-8-(D-ribityl)lumazine => Riboflavin. 2 6,7-Dimethyl-8-(D-ribityl)lumazine <=> Riboflavin + 5-Amino-6-(1-D-ribitylamino)uracil (R00066, EC 2.5.1.9). Catalysed by riboflavin synthase: OI450_08520.
8) Riboflavin => FMN. ATP + Riboflavin <=> ADP + FMN (R00549, EC 2.7.1.26). Catalysed by riboflavin kinase / FMN adenylyltransferase: ribF (OI450_15270).
9) FMN => FAD. ATP + FMN <=> Diphosphate + FAD (R00161, EC 2.7.7.2). Catalysed by riboflavin kinase / FMN adenylyltransferase: ribF.

Menaquinone biosynthesis, chorismate (+ polyprenyl-PP) => menaquinol (module M00116, complete in this genome)
1) Chorismate <=> Isochorismate (R01717, EC 5.4.4.2). Catalysed by menaquinone-specific isochorismate synthase: menF (OI450_04870).
2) Isochorismate => 2-Succinyl-5-enolpyruvyl-6-hydroxy-3-cyclohexene-1-carboxylate. Isochorismate + 2-Oxoglutarate <=> 2-Succinyl-5-enolpyruvyl-6-hydroxy-3-cyclohexene-1-carboxylate + CO2 (R08165, EC 2.2.1.9). Catalysed by 2-succinyl-5-enolpyruvyl-6-hydroxy-3-cyclohexene-1-carboxylate synthase: menD (OI450_04875).
3) 2-Succinyl-5-enolpyruvyl-6-hydroxy-3-cyclohexene-1-carboxylate => (1R,6R)-6-Hydroxy-2-succinylcyclohexa-2,4-diene-1-carboxylate. 2-Succinyl-5-enolpyruvyl-6-hydroxy-3-cyclohexene-1-carboxylate <=> (1R,6R)-6-Hydroxy-2-succinylcyclohexa-2,4-diene-1-carboxylate + Pyruvate (R08166, EC 4.2.99.20). Catalysed by 2-succinyl-6-hydroxy-2,4-cyclohexadiene-1-carboxylate synthase: menH (OI450_04880).
4) (1R,6R)-6-Hydroxy-2-succinylcyclohexa-2,4-diene-1-carboxylate => 2-Succinylbenzoate. 2-Succinylbenzoate + H2O <=> (1R,6R)-6-Hydroxy-2-succinylcyclohexa-2,4-diene-1-carboxylate (R04031, EC 4.2.1.113). Catalysed by o-succinylbenzoate synthase: menC (OI450_04890), menC (OI450_08990).
5) 2-Succinylbenzoate => 2-Succinylbenzoyl-CoA. ATP + 2-Succinylbenzoate + CoA <=> AMP + Diphosphate + 2-Succinylbenzoyl-CoA (R04030, EC 6.2.1.26). Catalysed by o-succinylbenzoate---CoA ligase: menE (OI450_04895).
6) 2-Succinylbenzoyl-CoA => 1,4-Dihydroxy-2-naphthoyl-CoA. 2-Succinylbenzoyl-CoA <=> 1,4-Dihydroxy-2-naphthoyl-CoA + H2O (R07263, EC 4.1.3.36). Catalysed by naphthoate synthase: menB (OI450_04885).
7) 1,4-Dihydroxy-2-naphthoyl-CoA => 1,4-Dihydroxy-2-naphthoate. 1,4-Dihydroxy-2-naphthoyl-CoA + H2O <=> 1,4-Dihydroxy-2-naphthoate + CoA (R07262, EC 3.1.2.28). Catalysed by 1,4-dihydroxy-2-naphthoyl-CoA hydrolase: menI (OI450_08355).
8) 1,4-Dihydroxy-2-naphthoate + all-trans-Polyprenyl diphosphate => Demethylmenaquinol. all-trans-Polyprenyl diphosphate + 1,4-Dihydroxy-2-naphthoate <=> Demethylmenaquinol + Diphosphate + CO2 (R10757, EC 2.5.1.74). Catalysed by 1,4-dihydroxy-2-naphthoate polyprenyltransferase: OI450_00550.
9) Demethylmenaquinol => Menaquinol. Demethylmenaquinol + S-Adenosyl-L-methionine <=> Menaquinol + S-Adenosyl-L-homocysteine (R09736, EC 2.1.1.163). Catalysed by demethylmenaquinone methyltransferase / 2-methoxy-6-polyprenyl-1,4-benzoquinol methylase: ubiE (OI450_02245).

Ubiquinone biosynthesis, prokaryotes, chorismate (+ polyprenyl-PP) => ubiquinol (module M00117, complete in this genome)
1) Chorismate <=> 4-Hydroxybenzoate. 4-Hydroxybenzoate + Pyruvate <=> Chorismate (R01302, EC 4.1.3.40). Catalysed by chorismate lyase: ubiC (OI450_16175).
2) 4-Hydroxybenzoate + all-trans-Polyprenyl diphosphate => 4-Hydroxy-3-polyprenylbenzoate. all-trans-Polyprenyl diphosphate + 4-Hydroxybenzoate <=> 4-Hydroxy-3-polyprenylbenzoate + Diphosphate (R05000, EC 2.5.1.39). Catalysed by 4-hydroxybenzoate polyprenyltransferase: ubiA (OI450_16170).
3) 4-Hydroxy-3-polyprenylbenzoate => 2-Polyprenylphenol. 2-Polyprenylphenol + CO2 <=> 4-Hydroxy-3-polyprenylbenzoate (R04985, EC 4.1.1.98). Catalysed by 4-hydroxy-3-polyprenylbenzoate decarboxylase: ubiD (OI450_02290); flavin prenyltransferase: OI450_11945.
4) 2-Polyprenylphenol => 2-Polyprenyl-6-hydroxyphenol. 2-Polyprenylphenol + NADPH + H+ + Oxygen <=> 2-Polyprenyl-6-hydroxyphenol + NADP+ + H2O (R08768, EC 1.14.13.240). Catalysed by 2-polyprenylphenol 6-hydroxylase: ubiI (OI450_16285).
5) 2-Polyprenyl-6-hydroxyphenol => 2-Polyprenyl-6-methoxyphenol. 2-Polyprenyl-6-hydroxyphenol + S-Adenosyl-L-methionine <=> 2-Polyprenyl-6-methoxyphenol + S-Adenosyl-L-homocysteine (R08769, EC 2.1.1.222). Catalysed by 2-polyprenyl-6-hydroxyphenyl methylase / 3-demethylubiquinone-9 3-methyltransferase: ubiG (OI450_04840).
6) 2-Polyprenyl-6-methoxyphenol => 2-Methoxy-6-all-trans-polyprenyl-1,4-benzoquinol. 2-Polyprenyl-6-methoxyphenol + Oxygen <=> 2-Methoxy-6-all-trans-polyprenyl-1,4-benzoquinol + H2O (R12658, EC 1.14.13.-). Catalysed by 2-octaprenyl-6-methoxyphenol hydroxylase: ubiH (OI450_16280).
7) 2-Methoxy-6-all-trans-polyprenyl-1,4-benzoquinol => 5-Methoxy-2-methyl-3-(all-trans-polyprenyl)benzene-1,4-diol. S-Adenosyl-L-methionine + 2-Methoxy-6-all-trans-polyprenyl-1,4-benzoquinol <=> S-Adenosyl-L-homocysteine + 5-Methoxy-2-methyl-3-(all-trans-polyprenyl)benzene-1,4-diol (R09737, EC 2.1.1.201). Catalysed by demethylmenaquinone methyltransferase / 2-methoxy-6-polyprenyl-1,4-benzoquinol methylase: ubiE.
8) 5-Methoxy-2-methyl-3-(all-trans-polyprenyl)benzene-1,4-diol => 3-Demethylubiquinol. 5-Methoxy-2-methyl-3-(all-trans-polyprenyl)benzene-1,4-diol + Reduced acceptor + Oxygen <=> 3-Demethylubiquinol + Acceptor + H2O (R12067, EC 1.14.99.60). Catalysed by 3-demethoxyubiquinol 3-hydroxylase: ubiF (OI450_12610).
9) 3-Demethylubiquinol => Ubiquinol. S-Adenosyl-L-methionine + 3-Demethylubiquinol <=> S-Adenosyl-L-homocysteine + Ubiquinol (R12657, EC 2.1.1.64). Catalysed by 2-polyprenyl-6-hydroxyphenyl methylase / 3-demethylubiquinone-9 3-methyltransferase: ubiG.

Tetrahydrofolate biosynthesis, GTP => THF (module M00126, complete in this genome)
1) GTP => Formamidopyrimidine nucleoside triphosphate. GTP + H2O <=> Formamidopyrimidine nucleoside triphosphate (R00428, EC 3.5.4.16). Catalysed by GTP cyclohydrolase IA: folE (OI450_07250).
2) Formamidopyrimidine nucleoside triphosphate => 2,5-Diaminopyrimidine nucleoside triphosphate. Formamidopyrimidine nucleoside triphosphate + H2O <=> 2,5-Diaminopyrimidine nucleoside triphosphate + Formate (R05046, EC 3.5.4.16). Catalysed by GTP cyclohydrolase IA: folE.
3) 2,5-Diaminopyrimidine nucleoside triphosphate <=> 2,5-Diamino-6-(5'-triphosphoryl-3',4'-trihydroxy-2'-oxopentyl)-amino-4-oxopyrimidine (R05048, EC 3.5.4.16). Catalysed by GTP cyclohydrolase IA: folE.
4) 2,5-Diamino-6-(5'-triphosphoryl-3',4'-trihydroxy-2'-oxopentyl)-amino-4-oxopyrimidine => 7,8-Dihydroneopterin 3'-triphosphate. 7,8-Dihydroneopterin 3'-triphosphate + H2O <=> 2,5-Diamino-6-(5'-triphosphoryl-3',4'-trihydroxy-2'-oxopentyl)-amino-4-oxopyrimidine (R04639, EC 3.5.4.16). Catalysed by GTP cyclohydrolase IA: folE.
5) 7,8-Dihydroneopterin 3'-triphosphate => Dihydroneopterin phosphate. 7,8-Dihydroneopterin 3'-triphosphate + H2O <=> Dihydroneopterin phosphate + Diphosphate (R04638, EC 3.6.1.67). Catalysed by dihydroneopterin triphosphate diphosphatase: nudB (OI450_10430).
6) Dihydroneopterin phosphate => 7,8-Dihydroneopterin. Reaction R04621. No gene is listed for this step.
  Alternative to steps 5-6: 7,8-Dihydroneopterin 3'-triphosphate => 7,8-Dihydroneopterin. 7,8-Dihydroneopterin 3'-triphosphate + 3 H2O <=> 7,8-Dihydroneopterin + 3 Orthophosphate (R04620, EC 3.1.3.1). Catalysed by alkaline phosphatase: OI450_17520.
7) 7,8-Dihydroneopterin => 6-(Hydroxymethyl)-7,8-dihydropterin. 7,8-Dihydroneopterin <=> Glycolaldehyde + 6-(Hydroxymethyl)-7,8-dihydropterin (R03504, EC 4.1.2.25). Catalysed by 7,8-dihydroneopterin aldolase/epimerase/oxygenase: folB (OI450_13915).
8) 6-(Hydroxymethyl)-7,8-dihydropterin => 6-Hydroxymethyl-7,8-dihydropterin diphosphate. ATP + 6-(Hydroxymethyl)-7,8-dihydropterin <=> AMP + 6-Hydroxymethyl-7,8-dihydropterin diphosphate (R03503, EC 2.7.6.3). Catalysed by 2-amino-4-hydroxy-6-hydroxymethyldihydropteridine diphosphokinase: folK (OI450_13515).
9) From the product of step 7: 6-(Hydroxymethyl)-7,8-dihydropterin => Dihydropteroate. 6-(Hydroxymethyl)-7,8-dihydropterin + 4-Aminobenzoate <=> Dihydropteroate + H2O (R03066, EC 2.5.1.15). Catalysed by dihydropteroate synthase: folP (OI450_03305).
10) From the product of step 8: 6-Hydroxymethyl-7,8-dihydropterin diphosphate => Dihydropteroate. 6-Hydroxymethyl-7,8-dihydropterin diphosphate + 4-Aminobenzoate <=> Diphosphate + Dihydropteroate (R03067, EC 2.5.1.15). Catalysed by dihydropteroate synthase: folP.
11) Dihydropteroate => Dihydrofolate. ATP + Dihydropteroate + L-Glutamate <=> ADP + Orthophosphate + Dihydrofolate (R02237, EC 6.3.2.12, 6.3.2.17). Catalysed by dihydrofolate synthase / folylpolyglutamate synthase: folC (OI450_11965).
12) Dihydrofolate <=> Tetrahydrofolate. Tetrahydrofolate + NAD+ <=> Dihydrofolate + NADH + H+ (R00936, EC 1.5.1.3). Catalysed by dihydrofolate reductase: folA (OI450_15215). Alternatively: Tetrahydrofolate + NADP+ <=> Dihydrofolate + NADPH + H+ (R00939, EC 1.5.1.3). Catalysed by dihydrofolate reductase: folA.

Thiamine biosynthesis, prokaryotes, AIR (+ DXP/tyrosine) => TMP/TPP (module M00127, complete in this genome)
1) Sulfur-carrier protein => Adenylyl-[sulfur-carrier protein]. Sulfur-carrier protein + ATP <=> Adenylyl-[sulfur-carrier protein] + Diphosphate (R07459, EC 2.7.7.73). Catalysed by sulfur carrier protein ThiS adenylyltransferase: OI450_16655.
2) Adenylyl-[sulfur-carrier protein] => Thiocarboxy-[sulfur-carrier protein]. [Enzyme]-S-sulfanylcysteine + Adenylyl-[sulfur-carrier protein] + Reduced acceptor <=> AMP + Thiocarboxy-[sulfur-carrier protein] + [Enzyme]-cysteine + Acceptor (R07461, EC 2.8.1.4). Catalysed by tRNA uracil 4-sulfurtransferase: thiI (OI450_04520).
3) New starting compound: L-Tyrosine => Iminoglycine. L-Tyrosine + S-Adenosyl-L-methionine + Reduced acceptor <=> Iminoglycine + 4-Cresol + 5'-Deoxyadenosine + L-Methionine + Acceptor (R10246, EC 4.1.99.19). Catalysed by 2-iminoacetate synthase: thiH (OI450_16670).
4) 1-Deoxy-D-xylulose 5-phosphate + Iminoglycine + Thiocarboxy-[sulfur-carrier protein] => 2-[(2R,5Z)-2-Carboxy-4-methylthiazol-5(2H)-ylidene]ethyl phosphate. 1-Deoxy-D-xylulose 5-phosphate + Iminoglycine + Thiocarboxy-[sulfur-carrier protein] <=> 2-[(2R,5Z)-2-Carboxy-4-methylthiazol-5(2H)-ylidene]ethyl phosphate + Sulfur-carrier protein + 2 H2O (R10247, EC 2.8.1.10). Catalysed by thiazole synthase: OI450_16665.
5) 2-[(2R,5Z)-2-Carboxy-4-methylthiazol-5(2H)-ylidene]ethyl phosphate => 2-(2-Carboxy-4-methylthiazol-5-yl)ethyl phosphate. Reaction R09977. No gene is listed for this step.
6) New starting compound: Aminoimidazole ribotide => 4-Amino-2-methyl-5-(phosphooxymethyl)pyrimidine. Aminoimidazole ribotide + S-Adenosyl-L-methionine <=> 4-Amino-2-methyl-5-(phosphooxymethyl)pyrimidine + 5'-Deoxyadenosine + L-Methionine + Formate + CO (R03472, EC 4.1.99.17). Catalysed by phosphomethylpyrimidine synthase: thiC (OI450_16645).
7) 4-Amino-2-methyl-5-(phosphooxymethyl)pyrimidine => 4-Amino-5-hydroxymethyl-2-methylpyrimidine diphosphate. ATP + 4-Amino-2-methyl-5-(phosphooxymethyl)pyrimidine <=> ADP + 4-Amino-5-hydroxymethyl-2-methylpyrimidine diphosphate (R04509, EC 2.7.4.7). Catalysed by hydroxymethylpyrimidine/phosphomethylpyrimidine kinase: thiD (OI450_12890).
8) 4-Amino-5-hydroxymethyl-2-methylpyrimidine diphosphate + 2-(2-Carboxy-4-methylthiazol-5-yl)ethyl phosphate => Thiamin monophosphate. 4-Amino-5-hydroxymethyl-2-methylpyrimidine diphosphate + 2-(2-Carboxy-4-methylthiazol-5-yl)ethyl phosphate <=> Thiamin monophosphate + Diphosphate + CO2 (R10712, EC 2.5.1.3). Catalysed by thiamine-phosphate pyrophosphorylase: thiE (OI450_16650).
9) Thiamin monophosphate => Thiamin diphosphate. ATP + Thiamin monophosphate <=> ADP + Thiamin diphosphate (R00617, EC 2.7.4.16). Catalysed by thiamine-monophosphate kinase: thiL (OI450_04495).

Siroheme biosynthesis, glutamyl-tRNA => siroheme (module M00846, complete in this genome)
1) L-Glutamyl-tRNA(Glu) => (S)-4-Amino-5-oxopentanoate. Reaction R04109 (hemA), as in step 2 of module M00121.
2) (S)-4-Amino-5-oxopentanoate => 5-Aminolevulinate. Reaction R02272 (hemL), as in step 3 of module M00121.
3) 5-Aminolevulinate => Porphobilinogen. Reaction R00036 (hemB), as in step 4 of module M00121.
4) Porphobilinogen => Hydroxymethylbilane. Reaction R00084 (hemC), as in step 5 of module M00121.
5) Hydroxymethylbilane => Uroporphyrinogen III. Reaction R03165 (hemD), as in step 6 of module M00121.
6) Uroporphyrinogen III => Precorrin 2. 2 S-Adenosyl-L-methionine + Uroporphyrinogen III <=> 2 S-Adenosyl-L-homocysteine + Precorrin 2 (R03194, EC 2.1.1.107). Catalysed by uroporphyrin-III C-methyltransferase / precorrin-2 dehydrogenase / sirohydrochlorin ferrochelatase: cysG (OI450_13755), cysG (OI450_16880); uroporphyrin-III C-methyltransferase: cobA (OI450_11665); uroporphyrin-III C-methyltransferase: hemX (OI450_02080).
7) Precorrin 2 => Sirohydrochlorin. Precorrin 2 + NAD+ <=> Sirohydrochlorin + NADH + H+ (R03947, EC 1.3.1.76). Catalysed by uroporphyrin-III C-methyltransferase / precorrin-2 dehydrogenase / sirohydrochlorin ferrochelatase: cysG.
8) Sirohydrochlorin => Siroheme. Siroheme + 2 H+ <=> Fe2+ + Sirohydrochlorin (R02864, EC 4.99.1.4). Catalysed by uroporphyrin-III C-methyltransferase / precorrin-2 dehydrogenase / sirohydrochlorin ferrochelatase: cysG.

Ubiquinone biosynthesis, O2-independent, prokaryotes, chorismate (+ polyprenyl-PP) => ubiquinol (module M00989, complete in this genome)
1) Chorismate <=> 4-Hydroxybenzoate. Reaction R01302 (ubiC), as in step 1 of module M00117.
2) 4-Hydroxybenzoate + all-trans-Polyprenyl diphosphate => 4-Hydroxy-3-polyprenylbenzoate. Reaction R05000 (ubiA), as in step 2 of module M00117.
3) 4-Hydroxy-3-polyprenylbenzoate => 2-Polyprenylphenol. Reaction R04985 (ubiD, OI450_11945), as in step 3 of module M00117.
4) 2-Polyprenylphenol => 2-Polyprenyl-6-hydroxyphenol. 2-Polyprenylphenol + Prephenate + Acceptor <=> 2-Polyprenyl-6-hydroxyphenol + Phenylpyruvate + CO2 + Reduced acceptor (R13439, EC 1.97.1.15). Catalysed by 2-(all-trans-polyprenyl)phenol 6-hydroxylase (prephenate) UbiU: OI450_03385; 2-(all-trans-polyprenyl)phenol 6-hydroxylase (prephenate) UbiV: OI450_03380.
5) 2-Polyprenyl-6-hydroxyphenol => 2-Polyprenyl-6-methoxyphenol. Reaction R08769 (ubiG), as in step 5 of module M00117.
6) 2-Polyprenyl-6-methoxyphenol => 2-Methoxy-6-all-trans-polyprenyl-1,4-benzoquinol. 2-Polyprenyl-6-methoxyphenol + Prephenate + Acceptor <=> 2-Methoxy-6-all-trans-polyprenyl-1,4-benzoquinol + Phenylpyruvate + CO2 + Reduced acceptor (R13440, EC 1.97.1.15). Catalysed by 2-(all-trans-polyprenyl)phenol 6-hydroxylase (prephenate) UbiU: OI450_03385; 2-(all-trans-polyprenyl)phenol 6-hydroxylase (prephenate) UbiV: OI450_03380.
